Limonene and pinene degradation in Nocardia paucivorans NBRC 100373
Subsystem of 1206734.4 (emmamglass/ProbioticsAndWomensHealth), a genome-scale metabolic model of Nocardia paucivorans NBRC 100373. It holds 11 reactions and 33 genes.
The model file names no subsystems; reactions are grouped by the subsystem or pathway that their identifiers have in BiGG, VMH, KEGG or MetaCyc, so a group may be only a fragment of its pathway.
Gene identifiers with a prefix, such as ncy:NOCYR_0756, appear to be sequence matches in KEGG and can belong to other species.

1. cis-2-Methyl-5-isopropylhexa-2,5-dienoyl-CoA hydro-lyase (rxn04274_c), EC 4.2.1.17
   cis-2-Methyl-5-isopropylhexa-2,5-dienoyl-CoA + H2O ⇌ 3-Hydroxy-2,6-dimethyl-5-methylene-heptanoyl-CoA  (cytosol)
   Genes: ncy:NOCYR_0756 or nfa:NFA_10390 or nah:F5544_02855 or ncy:NOCYR_0691 or rha:RHA1_ro09031 or mmv:MYCMA_0431 or ncy:NOCYR_0512 or nfa:NFA_2860 or ncy:NOCYR_5306 or ncy:NOCYR_4053 or mcht:MCHIJ_42380 or nbr:O3I_006115 or ome:OLMES_2457 or nod:FOH10_33520 or ncy:NOCYR_0392 or nbr:O3I_002830 or nod:FOH10_01020

2. trans-2-Methyl-5-isopropylhexa-2,5-dienoyl-CoA hydro-lyase (rxn04275_c), EC 4.2.1.17
   trans-2-Methyl-5-isopropylhexa-2,5-dienoyl-CoA + H2O ⇌ 3-Hydroxy-2,6-dimethyl-5-methylene-heptanoyl-CoA  (cytosol)
   Genes: ncy:NOCYR_0756 or nfa:NFA_10390 or nah:F5544_02855 or ncy:NOCYR_0691 or rha:RHA1_ro09031 or mmv:MYCMA_0431 or ncy:NOCYR_0512 or nfa:NFA_2860 or ncy:NOCYR_5306 or ncy:NOCYR_4053 or mcht:MCHIJ_42380 or nbr:O3I_006115 or ome:OLMES_2457 or nod:FOH10_33520 or ncy:NOCYR_0392 or nbr:O3I_002830 or nod:FOH10_01020

3. limonene,NADPH:oxygen oxidoreductase (rxn16230_c), EC 1.14.13.107
   (+)-Limonene + NADPH + O2 + H+ → Limonene oxide + H2O + NADP  (cytosol)
   Genes: ahm:TL08_15815 or mmar:MODMU_2453 or sacg:FDZ84_00685 or mli:MULP_05376 or spha:D3Y57_19625

4. (S)-limonene,NADH:oxygen oxidoreductase (rxn16222_c), EC 1.14.13.107
   Limonene + NADH + O2 + H+ → (4S)-Limonene-1,2-epoxide + H2O + NAD  (cytosol)
   Genes: ahm:TL08_15815 or mmar:MODMU_2453 or sacg:FDZ84_00685 or mli:MULP_05376 or spha:D3Y57_19625

5. Limonene 1,2-Monooxygenase (rxn04264_c), EC 1.14.13.107
   NADH + O2 + H+ + (+)-Limonene → H2O + NAD + Limonene oxide  (cytosol)
   Genes: ahm:TL08_15815 or mmar:MODMU_2453 or sacg:FDZ84_00685 or mli:MULP_05376 or spha:D3Y57_19625

6. (S)-limonene,NADPH:oxygen oxidoreductase (rxn16226_c), EC 1.14.13.107
   NADPH + O2 + H+ + Limonene → H2O + NADP + (4S)-Limonene-1,2-epoxide  (cytosol)
   Genes: ahm:TL08_15815 or mmar:MODMU_2453 or sacg:FDZ84_00685 or mli:MULP_05376 or spha:D3Y57_19625

7. 4-isopropenyl-7-methyloxepan-2-one lactonohydrolase (rxn14136_c), EC 3.1.1.83
   (4S,7R)-4-Isopropenyl-7-methyl-2-oxo-oxepanone + H2O → (3S)-6-Hydroxy-3-isopropenyl-heptanoate + H+  (cytosol)
   Genes: lmoi:VV02_08280 or gsn:YC6258_00636 or ncy:NOCYR_4442 or brc:BCCGELA001_30945 or lmoi:VV02_16325 or mcht:MCHIJ_02190

8. Perillyl-alcohol:NAD+ oxidoreductase (rxn02772_c), EC 1.1.1.144
   Perillyl alcohol + NAD ⇌ Perillaldehyde + NADH + H+  (cytosol)
   Genes: ag:AAC25032

9. Aldehyde:NAD+ oxidoreductase (rxn04234_c), EC 1.2.1.3
   Perillaldehyde + H2O + NAD ⇌ Perillic acid + NADH + 2 H+  (cytosol)
   Genes: ncy:NOCYR_4389 or ncy:NOCYR_1046 or nno:NONO_c42850

10. limonene-1,2-epoxide hydrolase (rxn16224_c), EC 3.3.2.8
   (1R,2R,4S)-1-methyl-4-(prop-1-en-2-yl)cyclohexane-1,2-diol → H2O + (4S)-Limonene-1,2-epoxide  (cytosol)
   Genes: ncy:NOCYR_4585

11. limonene-1,2-epoxide hydrolase (rxn04034_c), EC 3.3.2.8
   Limonene-1,2-diol → Limonene oxide + H2O  (cytosol)
   Genes: ncy:NOCYR_4585

Genes: ncy:NOCYR_0756, nfa:NFA_10390, nah:F5544_02855, ncy:NOCYR_0691, rha:RHA1_ro09031, mmv:MYCMA_0431, ncy:NOCYR_0512, nfa:NFA_2860, ncy:NOCYR_5306, ncy:NOCYR_4053, mcht:MCHIJ_42380, nbr:O3I_006115, ome:OLMES_2457, nod:FOH10_33520, ncy:NOCYR_0392, nbr:O3I_002830, nod:FOH10_01020, ncy:NOCYR_4389, ncy:NOCYR_1046, nno:NONO_c42850, ahm:TL08_15815, mmar:MODMU_2453, sacg:FDZ84_00685, mli:MULP_05376, spha:D3Y57_19625, lmoi:VV02_08280, gsn:YC6258_00636, ncy:NOCYR_4442, brc:BCCGELA001_30945, lmoi:VV02_16325, mcht:MCHIJ_02190, ag:AAC25032, ncy:NOCYR_4585